Fatty acid metabolism - Ralstonia solanacearum CMR15
KEGG pathway rsm01212
Organism: Ralstonia solanacearum CMR15 (Prokaryotes > Bacteria > Betaproteobacteria > Ralstonia)
The steps and any description are KEGG's general ones. This genome's genes are matched to them by orthology.
Class: Pathway map

## Fatty acid biosynthesis, elongation (module M00083, complete in this genome)
1) Acetyl-[acyl-carrier protein] + Malonyl-[acyl-carrier protein] => Acetoacetyl-[acp]. Acetyl-[acyl-carrier protein] + Malonyl-[acyl-carrier protein] <=> Acetoacetyl-[acp] + CO2 + Acyl-carrier protein (R04355, EC 2.3.1.179, 2.3.1.41). Catalysed by 3-oxoacyl-[acyl-carrier-protein] synthase I: CMR15_30478, fabB (CMR15_mp10333), CMR15_mp10337; 3-oxoacyl-[acyl-carrier-protein] synthase II: fabF (CMR15_20171), fabF (CMR15_mp10334).
2) Acetoacetyl-[acp] => (3R)-3-Hydroxybutanoyl-[acyl-carrier protein]. (3R)-3-Hydroxybutanoyl-[acyl-carrier protein] + NADP+ <=> Acetoacetyl-[acp] + NADPH + H+ (R04533, EC 1.1.1.100). Catalysed by 3-oxoacyl-[acyl-carrier protein] reductase: CMR15_11026, fabG (CMR15_11193), fabG (CMR15_20169), fabG (CMR15_30365), fabG (CMR15_30470), fabG (CMR15_mp10276), fabG (CMR15_mp10335).
3) (3R)-3-Hydroxybutanoyl-[acyl-carrier protein] => But-2-enoyl-[acyl-carrier protein]. (3R)-3-Hydroxybutanoyl-[acyl-carrier protein] <=> But-2-enoyl-[acyl-carrier protein] + H2O (R04428, EC 4.2.1.59). Catalysed by 3-hydroxyacyl-[acyl-carrier-protein] dehydratase: fabZ (CMR15_20626).
4) But-2-enoyl-[acyl-carrier protein] => Butyryl-[acp]. Butyryl-[acp] + NAD+ <=> But-2-enoyl-[acyl-carrier protein] + NADH + H+ (R04429, EC 1.3.1.9). Catalysed by enoyl-[acyl-carrier protein] reductase I: fabI (CMR15_20378). Alternatively: Butyryl-[acp] + NADP+ <=> But-2-enoyl-[acyl-carrier protein] + NADPH + H+ (R04430, EC 1.3.1.10). Catalysed by enoyl-[acyl-carrier protein] reductase I: fabI.
5) Butyryl-[acp] + Malonyl-[acyl-carrier protein] => 3-Oxohexanoyl-[acp]. Butyryl-[acp] + Malonyl-[acyl-carrier protein] <=> 3-Oxohexanoyl-[acp] + CO2 + Acyl-carrier protein (R04952, EC 2.3.1.179, 2.3.1.41). Catalysed by 3-oxoacyl-[acyl-carrier-protein] synthase I: CMR15_30478, fabB, CMR15_mp10337; 3-oxoacyl-[acyl-carrier-protein] synthase II: fabF.
6) 3-Oxohexanoyl-[acp] => (3R)-3-Hydroxyhexanoyl-[acyl-carrier protein]. (3R)-3-Hydroxyhexanoyl-[acyl-carrier protein] + NADP+ <=> 3-Oxohexanoyl-[acp] + NADPH + H+ (R04953, EC 1.1.1.100). Catalysed by 3-oxoacyl-[acyl-carrier protein] reductase: CMR15_11026, fabG.
7) (3R)-3-Hydroxyhexanoyl-[acyl-carrier protein] => trans-Hex-2-enoyl-[acp]. (3R)-3-Hydroxyhexanoyl-[acyl-carrier protein] <=> trans-Hex-2-enoyl-[acp] + H2O (R04954, EC 4.2.1.59). Catalysed by 3-hydroxyacyl-[acyl-carrier-protein] dehydratase: fabZ.
8) trans-Hex-2-enoyl-[acp] => Hexanoyl-[acp]. Hexanoyl-[acp] + NAD+ <=> trans-Hex-2-enoyl-[acp] + NADH + H+ (R04955, EC 1.3.1.9). Catalysed by enoyl-[acyl-carrier protein] reductase I: fabI. Alternatively: Hexanoyl-[acp] + NADP+ <=> trans-Hex-2-enoyl-[acp] + NADPH + H+ (R04956, EC 1.3.1.10). Catalysed by enoyl-[acyl-carrier protein] reductase I: fabI.
9) Hexanoyl-[acp] + Malonyl-[acyl-carrier protein] => 3-Oxooctanoyl-[acp]. Hexanoyl-[acp] + Malonyl-[acyl-carrier protein] <=> 3-Oxooctanoyl-[acp] + CO2 + Acyl-carrier protein (R04957, EC 2.3.1.179, 2.3.1.41). Catalysed by 3-oxoacyl-[acyl-carrier-protein] synthase I: CMR15_30478, fabB, CMR15_mp10337; 3-oxoacyl-[acyl-carrier-protein] synthase II: fabF.
10) 3-Oxooctanoyl-[acp] => (3R)-3-Hydroxyoctanoyl-[acyl-carrier protein]. (3R)-3-Hydroxyoctanoyl-[acyl-carrier protein] + NADP+ <=> 3-Oxooctanoyl-[acp] + NADPH + H+ (R04536, EC 1.1.1.100). Catalysed by 3-oxoacyl-[acyl-carrier protein] reductase: CMR15_11026, fabG.
11) (3R)-3-Hydroxyoctanoyl-[acyl-carrier protein] => trans-Oct-2-enoyl-[acp]. (3R)-3-Hydroxyoctanoyl-[acyl-carrier protein] <=> trans-Oct-2-enoyl-[acp] + H2O (R04537, EC 4.2.1.59). Catalysed by 3-hydroxyacyl-[acyl-carrier-protein] dehydratase: fabZ.
12) trans-Oct-2-enoyl-[acp] => Octanoyl-[acp]. Octanoyl-[acp] + NAD+ <=> trans-Oct-2-enoyl-[acp] + NADH + H+ (R04958, EC 1.3.1.9). Catalysed by enoyl-[acyl-carrier protein] reductase I: fabI. Alternatively: Octanoyl-[acp] + NADP+ <=> trans-Oct-2-enoyl-[acp] + NADPH + H+ (R04959, EC 1.3.1.10). Catalysed by enoyl-[acyl-carrier protein] reductase I: fabI.
13) Octanoyl-[acp] + Malonyl-[acyl-carrier protein] => 3-Oxodecanoyl-[acp]. Octanoyl-[acp] + Malonyl-[acyl-carrier protein] <=> 3-Oxodecanoyl-[acp] + CO2 + Acyl-carrier protein (R04960, EC 2.3.1.179, 2.3.1.41). Catalysed by 3-oxoacyl-[acyl-carrier-protein] synthase I: CMR15_30478, fabB, CMR15_mp10337; 3-oxoacyl-[acyl-carrier-protein] synthase II: fabF.
14) 3-Oxodecanoyl-[acp] => (3R)-3-Hydroxydecanoyl-[acyl-carrier protein]. (3R)-3-Hydroxydecanoyl-[acyl-carrier protein] + NADP+ <=> 3-Oxodecanoyl-[acp] + NADPH (R04534, EC 1.1.1.100). Catalysed by 3-oxoacyl-[acyl-carrier protein] reductase: CMR15_11026, fabG.
15) (3R)-3-Hydroxydecanoyl-[acyl-carrier protein] => trans-Dec-2-enoyl-[acp]. (3R)-3-Hydroxydecanoyl-[acyl-carrier protein] <=> trans-Dec-2-enoyl-[acp] + H2O (R04535, EC 4.2.1.59). Catalysed by 3-hydroxyacyl-[acyl-carrier-protein] dehydratase: fabZ.
16) trans-Dec-2-enoyl-[acp] => Decanoyl-[acp]. Decanoyl-[acp] + NAD+ <=> trans-Dec-2-enoyl-[acp] + NADH + H+ (R04961, EC 1.3.1.9). Catalysed by enoyl-[acyl-carrier protein] reductase I: fabI. Alternatively: Decanoyl-[acp] + NADP+ <=> trans-Dec-2-enoyl-[acp] + NADPH + H+ (R04962, EC 1.3.1.10). Catalysed by enoyl-[acyl-carrier protein] reductase I: fabI.
17) Decanoyl-[acp] + Malonyl-[acyl-carrier protein] => 3-Oxododecanoyl-[acp]. Decanoyl-[acp] + Malonyl-[acyl-carrier protein] <=> 3-Oxododecanoyl-[acp] + CO2 + Acyl-carrier protein (R04963, EC 2.3.1.179, 2.3.1.41). Catalysed by 3-oxoacyl-[acyl-carrier-protein] synthase I: CMR15_30478, fabB, CMR15_mp10337; 3-oxoacyl-[acyl-carrier-protein] synthase II: fabF.
18) 3-Oxododecanoyl-[acp] => (3R)-3-Hydroxydodecanoyl-[acyl-carrier protein]. (3R)-3-Hydroxydodecanoyl-[acyl-carrier protein] + NADP+ <=> 3-Oxododecanoyl-[acp] + NADPH + H+ (R04964, EC 1.1.1.100). Catalysed by 3-oxoacyl-[acyl-carrier protein] reductase: CMR15_11026, fabG.
19) (3R)-3-Hydroxydodecanoyl-[acyl-carrier protein] => trans-Dodec-2-enoyl-[acp]. (3R)-3-Hydroxydodecanoyl-[acyl-carrier protein] <=> trans-Dodec-2-enoyl-[acp] + H2O (R04965, EC 4.2.1.59). Catalysed by 3-hydroxyacyl-[acyl-carrier-protein] dehydratase: fabZ.
20) trans-Dodec-2-enoyl-[acp] => Dodecanoyl-[acyl-carrier protein]. Dodecanoyl-[acyl-carrier protein] + NAD+ <=> trans-Dodec-2-enoyl-[acp] + NADH + H+ (R04724, EC 1.3.1.9). Catalysed by enoyl-[acyl-carrier protein] reductase I: fabI. Alternatively: Dodecanoyl-[acyl-carrier protein] + NADP+ <=> trans-Dodec-2-enoyl-[acp] + NADPH + H+ (R04725, EC 1.3.1.10). Catalysed by enoyl-[acyl-carrier protein] reductase I: fabI.
21) Dodecanoyl-[acyl-carrier protein] + Malonyl-[acyl-carrier protein] => 3-Oxotetradecanoyl-[acp]. Dodecanoyl-[acyl-carrier protein] + Malonyl-[acyl-carrier protein] <=> 3-Oxotetradecanoyl-[acp] + CO2 + Acyl-carrier protein (R04726, EC 2.3.1.179, 2.3.1.41). Catalysed by 3-oxoacyl-[acyl-carrier-protein] synthase I: CMR15_30478, fabB, CMR15_mp10337; 3-oxoacyl-[acyl-carrier-protein] synthase II: fabF.
22) 3-Oxotetradecanoyl-[acp] => (3R)-3-Hydroxytetradecanoyl-[acyl-carrier protein]. (3R)-3-Hydroxytetradecanoyl-[acyl-carrier protein] + NADP+ <=> 3-Oxotetradecanoyl-[acp] + NADPH + H+ (R04566, EC 1.1.1.100). Catalysed by 3-oxoacyl-[acyl-carrier protein] reductase: CMR15_11026, fabG.
23) (3R)-3-Hydroxytetradecanoyl-[acyl-carrier protein] => trans-Tetradec-2-enoyl-[acp]. (3R)-3-Hydroxytetradecanoyl-[acyl-carrier protein] <=> trans-Tetradec-2-enoyl-[acp] + H2O (R04568, EC 4.2.1.59). Catalysed by 3-hydroxyacyl-[acyl-carrier-protein] dehydratase: fabZ.
24) trans-Tetradec-2-enoyl-[acp] => Tetradecanoyl-[acp]. Tetradecanoyl-[acp] + NAD+ <=> trans-Tetradec-2-enoyl-[acp] + NADH + H+ (R04966, EC 1.3.1.9). Catalysed by enoyl-[acyl-carrier protein] reductase I: fabI. Alternatively: Tetradecanoyl-[acp] + NADP+ <=> trans-Tetradec-2-enoyl-[acp] + NADPH + H+ (R04967, EC 1.3.1.10). Catalysed by enoyl-[acyl-carrier protein] reductase I: fabI.
25) Tetradecanoyl-[acp] + Malonyl-[acyl-carrier protein] => 3-Oxohexadecanoyl-[acp]. Tetradecanoyl-[acp] + Malonyl-[acyl-carrier protein] <=> 3-Oxohexadecanoyl-[acp] + CO2 + Acyl-carrier protein (R04968, EC 2.3.1.179, 2.3.1.41). Catalysed by 3-oxoacyl-[acyl-carrier-protein] synthase I: CMR15_30478, fabB, CMR15_mp10337; 3-oxoacyl-[acyl-carrier-protein] synthase II: fabF.
26) 3-Oxohexadecanoyl-[acp] => (3R)-3-Hydroxypalmitoyl-[acyl-carrier protein]. (3R)-3-Hydroxypalmitoyl-[acyl-carrier protein] + NADP+ <=> 3-Oxohexadecanoyl-[acp] + NADPH + H+ (R04543, EC 1.1.1.100). Catalysed by 3-oxoacyl-[acyl-carrier protein] reductase: CMR15_11026, fabG.
27) (3R)-3-Hydroxypalmitoyl-[acyl-carrier protein] => trans-Hexadec-2-enoyl-[acp]. (3R)-3-Hydroxypalmitoyl-[acyl-carrier protein] <=> trans-Hexadec-2-enoyl-[acp] + H2O (R04544, EC 4.2.1.59). Catalysed by 3-hydroxyacyl-[acyl-carrier-protein] dehydratase: fabZ.
28) trans-Hexadec-2-enoyl-[acp] => Hexadecanoyl-[acp]. Hexadecanoyl-[acp] + NAD+ <=> trans-Hexadec-2-enoyl-[acp] + NADH + H+ (R04969, EC 1.3.1.9). Catalysed by enoyl-[acyl-carrier protein] reductase I: fabI. Alternatively: Hexadecanoyl-[acp] + NADP+ <=> trans-Hexadec-2-enoyl-[acp] + NADPH + H+ (R04970, EC 1.3.1.10). Catalysed by enoyl-[acyl-carrier protein] reductase I: fabI.

## beta-Oxidation (module M00087, complete in this genome)
1) Palmitoyl-CoA => trans-Hexadec-2-enoyl-CoA. Palmitoyl-CoA + FAD <=> trans-Hexadec-2-enoyl-CoA + FADH2 (R01279, EC 1.3.8.7, 1.3.99.-). Catalysed by acyl-CoA dehydrogenase: CMR15_11354, CMR15_mp10038; acyl-CoA dehydrogenase: fadE (CMR15_30364).
2) trans-Hexadec-2-enoyl-CoA <=> (S)-3-Hydroxyhexadecanoyl-CoA. (S)-3-Hydroxyhexadecanoyl-CoA <=> trans-Hexadec-2-enoyl-CoA + H2O (R04738, EC 4.2.1.17). Catalysed by enoyl-CoA hydratase: paaF (CMR15_10542).
3) (S)-3-Hydroxyhexadecanoyl-CoA <=> 3-Oxopalmitoyl-CoA. (S)-3-Hydroxyhexadecanoyl-CoA + NAD+ <=> 3-Oxopalmitoyl-CoA + NADH + H+ (R04737, EC 1.1.1.35). Catalysed by 3-hydroxyacyl-CoA dehydrogenase: fadB (CMR15_11768), CMR15_30432.
4) 3-Oxopalmitoyl-CoA <=> Tetradecanoyl-CoA + Acetyl-CoA. Tetradecanoyl-CoA + Acetyl-CoA <=> CoA + 3-Oxopalmitoyl-CoA (R03991, EC 2.3.1.16). Catalysed by acetyl-CoA acyltransferase: CMR15_11770, fadA (CMR15_30431).
5) Tetradecanoyl-CoA => trans-Tetradec-2-enoyl-CoA. Tetradecanoyl-CoA + FAD <=> trans-Tetradec-2-enoyl-CoA + FADH2 (R03990, EC 1.3.8.7, 1.3.99.-). Catalysed by acyl-CoA dehydrogenase: CMR15_11354, CMR15_mp10038; acyl-CoA dehydrogenase: fadE.
6) trans-Tetradec-2-enoyl-CoA <=> (S)-3-Hydroxytetradecanoyl-CoA. (S)-3-Hydroxytetradecanoyl-CoA <=> trans-Tetradec-2-enoyl-CoA + H2O (R04740, EC 4.2.1.17). Catalysed by enoyl-CoA hydratase: paaF.
7) (S)-3-Hydroxytetradecanoyl-CoA <=> 3-Oxotetradecanoyl-CoA. (S)-3-Hydroxytetradecanoyl-CoA + NAD+ <=> 3-Oxotetradecanoyl-CoA + NADH (R04739, EC 1.1.1.35). Catalysed by 3-hydroxyacyl-CoA dehydrogenase: fadB, CMR15_30432.
8) 3-Oxotetradecanoyl-CoA <=> Lauroyl-CoA + Acetyl-CoA. Lauroyl-CoA + Acetyl-CoA <=> CoA + 3-Oxotetradecanoyl-CoA (R03858, EC 2.3.1.16). Catalysed by acetyl-CoA acyltransferase: CMR15_11770, fadA.
9) Lauroyl-CoA => 2-trans-Dodecenoyl-CoA. Lauroyl-CoA + FAD <=> 2-trans-Dodecenoyl-CoA + FADH2 (R03857, EC 1.3.8.7, 1.3.99.-). Catalysed by acyl-CoA dehydrogenase: CMR15_11354, CMR15_mp10038; acyl-CoA dehydrogenase: fadE.
10) 2-trans-Dodecenoyl-CoA <=> (S)-3-Hydroxydodecanoyl-CoA. (S)-3-Hydroxydodecanoyl-CoA <=> 2-trans-Dodecenoyl-CoA + H2O (R04170, EC 4.2.1.17). Catalysed by enoyl-CoA hydratase: paaF.
11) (S)-3-Hydroxydodecanoyl-CoA <=> 3-Oxododecanoyl-CoA. (S)-3-Hydroxydodecanoyl-CoA + NAD+ <=> 3-Oxododecanoyl-CoA + NADH + H+ (R04741, EC 1.1.1.35). Catalysed by 3-hydroxyacyl-CoA dehydrogenase: fadB, CMR15_30432.
12) 3-Oxododecanoyl-CoA <=> Decanoyl-CoA + Acetyl-CoA. Decanoyl-CoA + Acetyl-CoA <=> CoA + 3-Oxododecanoyl-CoA (R04742, EC 2.3.1.16). Catalysed by acetyl-CoA acyltransferase: CMR15_11770, fadA.
13) Decanoyl-CoA => trans-Dec-2-enoyl-CoA. Decanoyl-CoA + FAD <=> trans-Dec-2-enoyl-CoA + FADH2 (R04754, EC 1.3.8.7, 1.3.99.-). Catalysed by acyl-CoA dehydrogenase: CMR15_11354, CMR15_mp10038; acyl-CoA dehydrogenase: fadE.
14) trans-Dec-2-enoyl-CoA <=> (S)-Hydroxydecanoyl-CoA. (S)-Hydroxydecanoyl-CoA <=> trans-Dec-2-enoyl-CoA + H2O (R04744, EC 4.2.1.17). Catalysed by enoyl-CoA hydratase: paaF.
15) (S)-Hydroxydecanoyl-CoA <=> 3-Oxodecanoyl-CoA. (S)-Hydroxydecanoyl-CoA + NAD+ <=> 3-Oxodecanoyl-CoA + NADH + H+ (R04743, EC 1.1.1.35). Catalysed by 3-hydroxyacyl-CoA dehydrogenase: fadB, CMR15_30432.
16) 3-Oxodecanoyl-CoA <=> Octanoyl-CoA + Acetyl-CoA. Octanoyl-CoA + Acetyl-CoA <=> CoA + 3-Oxodecanoyl-CoA (R03778, EC 2.3.1.16). Catalysed by acetyl-CoA acyltransferase: CMR15_11770, fadA.
17) Octanoyl-CoA => trans-Oct-2-enoyl-CoA. Octanoyl-CoA + FAD <=> trans-Oct-2-enoyl-CoA + FADH2 (R03777, EC 1.3.8.7, 1.3.99.-). Catalysed by acyl-CoA dehydrogenase: CMR15_11354, CMR15_mp10038; acyl-CoA dehydrogenase: fadE.
18) trans-Oct-2-enoyl-CoA <=> (S)-3-Hydroxyoctanoyl-CoA. (S)-3-Hydroxyoctanoyl-CoA <=> trans-Oct-2-enoyl-CoA + H2O (R04746, EC 4.2.1.17). Catalysed by enoyl-CoA hydratase: paaF.
19) (S)-3-Hydroxyoctanoyl-CoA <=> 3-Oxooctanoyl-CoA. (S)-3-Hydroxyoctanoyl-CoA + NAD+ <=> 3-Oxooctanoyl-CoA + NADH + H+ (R04745, EC 1.1.1.35). Catalysed by 3-hydroxyacyl-CoA dehydrogenase: fadB, CMR15_30432.
20) 3-Oxooctanoyl-CoA <=> Hexanoyl-CoA + Acetyl-CoA. Hexanoyl-CoA + Acetyl-CoA <=> CoA + 3-Oxooctanoyl-CoA (R04747, EC 2.3.1.16). Catalysed by acetyl-CoA acyltransferase: CMR15_11770, fadA.
21) Hexanoyl-CoA => trans-Hex-2-enoyl-CoA. Hexanoyl-CoA + FAD <=> trans-Hex-2-enoyl-CoA + FADH2 (R04751, EC 1.3.8.1, 1.3.8.7, 1.3.99.-). Catalysed by butyryl-CoA dehydrogenase: CMR15_30673; acyl-CoA dehydrogenase: CMR15_11354, CMR15_mp10038; acyl-CoA dehydrogenase: fadE.
22) trans-Hex-2-enoyl-CoA <=> (S)-Hydroxyhexanoyl-CoA. (S)-Hydroxyhexanoyl-CoA <=> trans-Hex-2-enoyl-CoA + H2O (R04749, EC 4.2.1.17). Catalysed by enoyl-CoA hydratase: paaF.
23) (S)-Hydroxyhexanoyl-CoA <=> 3-Oxohexanoyl-CoA. (S)-Hydroxyhexanoyl-CoA + NAD+ <=> 3-Oxohexanoyl-CoA + NADH + H+ (R04748, EC 1.1.1.35). Catalysed by 3-hydroxyacyl-CoA dehydrogenase: fadB, CMR15_30432.
24) 3-Oxohexanoyl-CoA <=> Butanoyl-CoA + Acetyl-CoA. Acetyl-CoA + Butanoyl-CoA <=> CoA + 3-Oxohexanoyl-CoA (R01177, EC 2.3.1.16, 2.3.1.9). Catalysed by acetyl-CoA C-acetyltransferase: phaA (CMR15_11635), CMR15_11770, CMR15_30671; acetyl-CoA acyltransferase: CMR15_11770, fadA.
25) Butanoyl-CoA <=> Crotonoyl-CoA. Butanoyl-CoA + FAD <=> FADH2 + Crotonoyl-CoA (R01175, EC 1.3.8.1, 1.3.8.7, 1.3.99.-). Catalysed by butyryl-CoA dehydrogenase: CMR15_30673; acyl-CoA dehydrogenase: CMR15_11354, CMR15_mp10038; acyl-CoA dehydrogenase: fadE.
26) Crotonoyl-CoA <=> (S)-3-Hydroxybutanoyl-CoA. (S)-3-Hydroxybutanoyl-CoA <=> Crotonoyl-CoA + H2O (R03026, EC 4.2.1.17). Catalysed by enoyl-CoA hydratase: paaF.
27) (S)-3-Hydroxybutanoyl-CoA <=> Acetoacetyl-CoA. (S)-3-Hydroxybutanoyl-CoA + NAD+ <=> Acetoacetyl-CoA + NADH + H+ (R01975, EC 1.1.1.35). Catalysed by 3-hydroxyacyl-CoA dehydrogenase: fadB, CMR15_30432.
28) Acetoacetyl-CoA <=> Acetyl-CoA. 2 Acetyl-CoA <=> CoA + Acetoacetyl-CoA (R00238, EC 2.3.1.16, 2.3.1.9). Catalysed by acetyl-CoA C-acetyltransferase: phaA, CMR15_11770, CMR15_30671; acetyl-CoA acyltransferase: CMR15_11770, fadA.

## Fatty acid biosynthesis, initiation (module M00082, complete in this genome)
1) Acetyl-CoA => Malonyl-CoA. ATP + Acetyl-CoA + HCO3- <=> ADP + Orthophosphate + Malonyl-CoA (R00742, EC 6.4.1.2). Catalysed by acetyl-CoA carboxylase, biotin carboxylase subunit: accC (CMR15_10630), accC (CMR15_mp20021); acetyl-CoA carboxylase carboxyl transferase subunit alpha: accA (CMR15_20375); acetyl-CoA carboxylase carboxyl transferase subunit beta: accD (CMR15_11395); acetyl-CoA carboxylase biotin carboxyl carrier protein: accB (CMR15_10631), CMR15_mp20018, accB (CMR15_mp20022).
2) Malonyl-CoA => Malonyl-[acyl-carrier protein]. Malonyl-CoA + Acyl-carrier protein <=> CoA + Malonyl-[acyl-carrier protein] (R01626, EC 2.3.1.39). Catalysed by [acyl-carrier-protein] S-malonyltransferase: fabD (CMR15_20168).
3) From the substrate of step 1: Acetyl-CoA => Acetyl-[acyl-carrier protein]. Reaction R01624. No gene is listed for this step.
4) Acetyl-[acyl-carrier protein] + Malonyl-[acyl-carrier protein] => Acetoacetyl-[acp]. Reaction R04355 (CMR15_30478, fabB, CMR15_mp10337, fabF), as in step 1 of module M00083.
Alternative to steps 3-4: Acetyl-CoA + Malonyl-[acyl-carrier protein] => Acetoacetyl-[acp]. Acetyl-CoA + Malonyl-[acyl-carrier protein] <=> Acetoacetyl-[acp] + CoA + CO2 (R10707, EC 2.3.1.180). Catalysed by 3-oxoacyl-[acyl-carrier-protein] synthase III: fabH (CMR15_20167).

## Further reactions
Hexadecanoic acid => Palmitoyl-CoA. ATP + Hexadecanoic acid + CoA <=> AMP + Palmitoyl-CoA + Diphosphate (R01280, EC 6.2.1.3). Catalysed by long-chain-fatty-acid---CoA ligase: fadD (CMR15_10558), CMR15_30838.
Hexadecanoyl-[acp] => 3-Oxostearoyl-[acp]. Hexadecanoyl-[acp] + Malonyl-[acyl-carrier protein] <=> 3-Oxostearoyl-[acp] + Acyl-carrier protein + CO2 (R07762, EC 2.3.1.179, 2.3.1.41). Catalysed by 3-oxoacyl-[acyl-carrier-protein] synthase I: CMR15_30478, fabB, CMR15_mp10337; 3-oxoacyl-[acyl-carrier-protein] synthase II: fabF.
3-Oxostearoyl-[acp] => (3R)-3-Hydroxyoctadecanoyl-[acyl-carrier protein]. 3-Oxostearoyl-[acp] + NADPH + H+ <=> (3R)-3-Hydroxyoctadecanoyl-[acyl-carrier protein] + NADP+ (R07763, EC 1.1.1.100). Catalysed by 3-oxoacyl-[acyl-carrier protein] reductase: CMR15_11026, fabG.
(3R)-3-Hydroxyoctadecanoyl-[acyl-carrier protein] => (2E)-Octadecenoyl-[acp]. (3R)-3-Hydroxyoctadecanoyl-[acyl-carrier protein] <=> (2E)-Octadecenoyl-[acp] + H2O (R07764, EC 2.3.1.-, 4.2.1.-). Catalysed by 3-hydroxyacyl-[acyl-carrier-protein] dehydratase: fabZ.
(2E)-Octadecenoyl-[acp] => Octadecanoyl-[acyl-carrier protein]. (2E)-Octadecenoyl-[acp] + NADH + H+ <=> Octadecanoyl-[acyl-carrier protein] + NAD+ (R07765, EC 1.3.1.9). Catalysed by enoyl-[acyl-carrier protein] reductase I: fabI.
Links Stearoyl-CoA and Oleoyl-CoA. Stearoyl-CoA + 2 Ferrocytochrome b5 + Oxygen + 2 H+ <=> Oleoyl-CoA + 2 Ferricytochrome b5 + 2 H2O (R02222, EC 1.14.19.1). Catalysed by stearoyl-CoA desaturase (Delta-9 desaturase): CMR15_10927, CMR15_mp10758.

## Modules complete in this genome
beta-Oxidation, acyl-CoA synthesis (M00086)
Fatty acid biosynthesis, initiation (M00082)
Fatty acid biosynthesis, elongation (M00083)
beta-Oxidation (M00087)
